One subsystem of model_modified (SysBioChalmers/EnzymeConstrained_humanModels), a genome-scale metabolic model of Homo sapiens: 94 reactions and 135 genes.

1. HMR_3998, EC 3.6.1.5, 3.6.1.6
   ADP + H2O → AMP + H+ + Pi  (cytosol)
   Genes: ENTPD2 or ENTPD1 or ENTPD3 or CANT1 or ENTPD5 or ENTPD8 or ENTPD4 or ENTPD6
   Evidence: PMID 11278936

2. HMR_4000, EC 4.6.1.1, 4.6.1.2
   ATP → cAMP + PPi  (cytosol)
   Genes: GUCY1B1 or GUCY2C or ADCY2 or ADCY7 or ADCY4 or GUCY2D or ADCY3 or ADCY10 or GUCY1A2 or ADCY8 or NPR2 or ADCY9 or GUCY1A1 or ADCY1 or NPR1 or ADCY5 or ADCY6
   Evidence: PMID 10966920, 15659711

3. HMR_4014, EC 3.1.4.17
   cAMP + H2O → AMP + H+  (cytosol)
   Genes: PDE4A or PDE8A or PDE6C or PDE4C or ENSG00000112541 or PDE8B or PDE4D or PDE1A or PDE1B or PDE11A or PDE6A or PDE6B or IL18BP or PDE5A or PDE6H or PDE3B or PDE1C or PDE6D or PDE9A or PDE7B or PDE3A or PDE4B or PDE6G or PDE2A or PDE7A
   Evidence: PMID 10441464, 11368177, 14604994, 17324123, 3007144

4. HMR_4002, EC 2.7.4.3
   2 ADP ⇌ AMP + ATP  (cytosol)
   Genes: AK2 or AK6 or AK1 or AK7 or AK3 or AK5 or AK9 or AK4 or AK8 or TAF9
   Evidence: PMID 16798851, 1969292, 211388, 6182143, 6244157

5. HMR_4004, EC 2.7.4.3
   2 ADP ⇌ AMP + ATP  (mitochondria)
   Genes: AK2 or AK6 or AK1 or AK7 or AK3 or AK5 or AK9 or AK4 or AK8 or TAF9
   Evidence: PMID 16798851, 1969292, 211388, 6182143, 6244157

6. HMR_4010, EC 3.1.3.5
   AMP + H2O → adenosine + Pi  (cytosol)
   Genes: ACP3 or NT5C2 or NT5C1A or NT5C3A or NT5C or NT5E or NT5C3B or RBAK or NT5C1B or NT5M
   Evidence: PMID 1550832

7. HMR_4012, EC 2.7.1.20, 2.7.1.74
   adenosine + ATP → ADP + AMP + H+  (cytosol)
   Genes: ADK or DCK
   Evidence: PMID 132087, 3030413, 6315069

8. HMR_4481, EC 3.5.4.4
   adenosine + H2O → inosine + NH3  (cytosol)
   Genes: ADA2 or ADA
   Evidence: PMID 15016824

9. HMR_4574, EC 2.4.2.1
   inosine + Pi ⇌ hypoxanthine + ribose-1-phosphate  (cytosol)
   Genes: PNP
   Evidence: PMID 2301, 37803

10. HMR_4418, EC 2.4.2.8
   IMP + PPi ⇌ hypoxanthine + PRPP  (cytosol)
   Genes: HPRT1
   Evidence: PMID 16861950

11. HMR_4519, EC 1.17.1.4
   H2O + hypoxanthine + NAD+ → H+ + NADH + xanthine  (cytosol)
   Genes: XDH
   Evidence: PMID 2713424, 8248161

12. HMR_4646, EC 1.17.1.4
   H2O + NAD+ + xanthine → H+ + NADH + urate  (cytosol)
   Genes: XDH
   Evidence: PMID 11246119, 12632927

13. HMR_6602, EC 1.11.1.7
   H2O2 + urate ⇌ alloxan + 2 H+ + urea  (cytosol)
   Genes: PRDX6 or EPX or PXDN or PXDNL or LPO
   Evidence: PMID 10600166

14. HMR_4649, EC 1.17.3.2
   H2O + O2 + xanthine → H2O2 + urate  (cytosol)
   Genes: XDH
   Evidence: PMID 16087479, 1643670, 16756494, 18600557, 8343533

15. HMR_4663, EC 2.4.2.1
   Pi + xanthosine ⇌ ribose-1-phosphate + xanthine  (cytosol)
   Genes: PNP
   Evidence: PMID 2301, 37803

16. HMR_4651, EC 2.4.2.15, 2.4.2.1
   guanosine + Pi ⇌ guanine + ribose-1-phosphate  (cytosol)
   Genes: PNP
   Evidence: PMID 2301, 37803

17. HMR_4452, EC 2.4.2.8
   GMP + PPi ⇌ guanine + PRPP  (cytosol)
   Genes: HPRT1
   Evidence: PMID 15178494, 17081813, 7402756

18. HMR_4518, EC 3.5.4.3
   guanine + H2O → NH3 + xanthine  (cytosol)
   Genes: GDA
   Evidence: PMID 10348987, 14342518, 16742482, 4821397, 4822729, 950009

19. HMR_4664, EC 2.4.2.22
   PRPP + xanthine → PPi + xanthosine-5-phosphate  (cytosol)
   Genes: HPRT1

20. HMR_4046, EC 6.3.5.2
   ATP + glutamine + H2O + xanthosine-5-phosphate → AMP + glutamate + GMP + 2 H+ + PPi  (cytosol)
   Genes: GMPS
   Evidence: PMID 3436958, 6260205, 8089153

21. HMR_4020, EC 2.7.4.8
   ADP + GDP ⇌ ATP + GMP  (cytosol)
   Genes: GUK1
   Evidence: PMID 8663313

22. HMR_4419, EC 1.7.1.7
   GMP + H+ + NADPH → IMP + NADP+ + NH3  (cytosol)
   Genes: GMPR2 or GMPR
   Evidence: PMID 12009299, 12669231

23. HMR_4038, EC 3.5.4.10
   FAICAR ⇌ H2O + IMP  (cytosol)
   Genes: ATIC
   Evidence: PMID 8567683, 9332377

24. HMR_4040, EC 1.1.1.205
   H2O + IMP + NAD+ → H+ + NADH + xanthosine-5-phosphate  (cytosol)
   Genes: IMPDH1 or IMPDH2
   Evidence: PMID 4371273

25. HMR_4453, EC 6.3.4.1
   ATP + NH3 + xanthosine-5-phosphate → AMP + GMP + H+ + PPi  (cytosol)
   Genes: GMPS
   Evidence: PMID 6260205, 6698284, 7559506, 7706277, 8089153

26. HMR_4449, EC 3.1.3.5
   GMP + H2O → guanosine + Pi  (cytosol)
   Genes: ACP3 or NT5C2 or NT5C1A or NT5C3A or NT5C or NT5E or NT5C3B or RBAK or NT5C1B or NT5M
   Evidence: PMID 10899995

27. HMR_4705, EC 3.1.3.5
   H2O + xanthosine-5-phosphate → Pi + xanthosine  (cytosol)
   Genes: ACP3 or NT5C2 or NT5C1A or NT5C3A or NT5C or NT5E or NT5C3B or RBAK or NT5C1B or NT5M
   Evidence: PMID 11690631, 17405878, 6284244, 7999131

28. HMR_4042, EC 6.3.4.4
   aspartate + GTP + IMP → adenylosuccinate + GDP + 2 H+ + Pi  (cytosol)
   Genes: ADSS2 or ADSS1
   Evidence: PMID 1592113

29. HMR_4412, EC 4.3.2.2
   AMP + fumarate ⇌ adenylosuccinate  (cytosol)
   Genes: TNRC6B or ADSL
   Evidence: PMID 1872474

30. HMR_4417, EC 3.1.3.5
   H2O + IMP → inosine + Pi  (cytosol)
   Genes: ACP3 or NT5C2 or NT5C1A or NT5C3A or NT5C or NT5E or NT5C3B or RBAK or NT5C1B or NT5M
   Evidence: PMID 11690631, 7999131

31. HMR_4603, EC 2.4.2.1, 2.4.2.4
   2-deoxy-D-ribose-1-phosphate + guanine ⇌ deoxyguanosine + Pi  (cytosol)
   Genes: TYMP or PNP
   Evidence: PMID 2301, 37803

32. HMR_4600, EC 2.7.1.113
   ATP + deoxyguanosine → ADP + dGMP + H+  (cytosol)
   Genes: DGUOK
   Evidence: PMID 15748706

33. HMR_4602, EC 3.1.3.5
   dGMP + H2O → deoxyguanosine + Pi  (cytosol)
   Genes: ACP3 or NT5C2 or NT5C1A or NT5C3A or NT5C or NT5E or NT5C3B or RBAK or NT5C1B or NT5M
   Evidence: PMID 11690631, 17405878, 6284244, 7999131

34. HMR_5353, EC 2.7.4.8
   ADP + dGDP ⇌ ATP + dGMP  (cytosol)
   Genes: GUK1
   Evidence: PMID 164875, 211390, 3024975, 4307347, 5552394

35. HMR_4085, EC 2.4.2.7
   AMP + PPi ⇌ adenine + PRPP  (cytosol)
   Genes: APRT
   Evidence: PMID 6778226, 692402

36. HMR_4695, EC 2.4.2.1, 2.4.2.4
   2-deoxy-D-ribose-1-phosphate + adenine ⇌ deoxyadenosine + Pi  (cytosol)
   Genes: TYMP or PNP
   Evidence: PMID 2301, 37803

37. HMR_4694, EC 3.5.4.4
   deoxyadenosine + H2O → deoxyinosine + NH3  (cytosol)
   Genes: ADA2 or ADA
   Evidence: PMID 12381379, 4625871, 9388

38. HMR_4709, EC 2.4.2.1, 2.4.2.4
   2-deoxy-D-ribose-1-phosphate + hypoxanthine ⇌ deoxyinosine + Pi  (cytosol)
   Genes: TYMP or PNP
   Evidence: PMID 2301, 37803

39. HMR_4406, EC 2.4.2.14
   glutamine + H2O + PRPP → 5-phosphoribosylamine + glutamate + PPi  (cytosol)
   Genes: PPAT
   Evidence: PMID 447621, 8380692

40. HMR_4799, EC 6.3.4.13
   5-phosphoribosylamine + ATP + glycine → ADP + GAR + H+ + Pi  (cytosol)
   Genes: GART
   Evidence: PMID 8299947

41. HMR_4520, EC 1.17.3.2
   H2O + hypoxanthine + O2 → H2O2 + xanthine  (cytosol)
   Genes: XDH
   Evidence: PMID 11993848, 1643670, 3010873, 8343533

42. HMR_4081, EC 3.1.3.5
   AMP + H2O → adenosine + Pi  (extracellular)
   Genes: ACP3 or NT5C2 or NT5C1A or NT5C3A or NT5C or NT5E or NT5C3B or RBAK or NT5C1B or NT5M
   Evidence: PMID 1550832

43. HMR_4482, EC 3.5.4.4
   adenosine + H2O → inosine + NH3  (extracellular)
   Genes: ADA2 or ADA
   Evidence: PMID 15016824

44. HMR_4082, EC 3.1.3.5
   AMP + H2O → adenosine + Pi  (mitochondria)
   Genes: ACP3 or NT5C2 or NT5C1A or NT5C3A or NT5C or NT5E or NT5C3B or RBAK or NT5C1B or NT5M
   Evidence: PMID 1550832

45. HMR_4022, EC 4.6.1.1, 4.6.1.2
   GTP → cGMP + PPi  (cytosol)
   Genes: GUCY1B1 or GUCY2C or ADCY2 or ADCY7 or ADCY4 or GUCY2D or ADCY3 or ADCY10 or GUCY1A2 or ADCY8 or NPR2 or ADCY9 or GUCY1A1 or ADCY1 or NPR1 or ADCY5 or ADCY6
   Evidence: PMID 11952099

46. HMR_4048, EC 3.1.4.17, 3.1.4.35
   cGMP + H2O → GMP + H+  (cytosol)
   Genes: PDE4A or PDE8A or PDE6C or PDE4C or ENSG00000112541 or PDE8B or PDE4D or PDE1A or PDE1B or PDE11A or PDE6A or PDE6B or IL18BP or PDE5A or PDE6H or PDE3B or PDE1C or PDE6D or PDE9A or PDE7B or PDE3A or PDE4B or PDE6G or PDE2A or PDE7A
   Evidence: PMID 14604994

47. HMR_4080, EC 3.5.4.17, 3.5.4.6
   AMP + H2O → IMP + NH3  (cytosol)
   Genes: AMPD2 or AMPD1 or AMPD3
   Evidence: PMID 12482028, 7034783

48. HMR_4086, EC 2.4.2.7
   AMP + PPi ⇌ adenine + PRPP  (extracellular)
   Genes: APRT
   Evidence: PMID 6778226, 692402

49. HMR_4134, EC 3.6.1.5, 3.6.1.6, 3.6.1.42
   GDP + H2O → GMP + H+ + Pi  (extracellular)
   Genes: ENTPD2 or ENTPD1 or ENTPD3 or CANT1 or ENTPD5 or ENTPD8 or ENTPD4 or ENTPD6
   Evidence: PMID 8529670

50. HMR_4450, EC 3.1.3.5
   GMP + H2O → guanosine + Pi  (extracellular)
   Genes: ACP3 or NT5C2 or NT5C1A or NT5C3A or NT5C or NT5E or NT5C3B or RBAK or NT5C1B or NT5M
   Evidence: PMID 10899995

51. HMR_4135, EC 2.7.4.8
   ADP + GDP ⇌ ATP + GMP  (mitochondria)
   Genes: GUK1
   Evidence: PMID 8663313

52. HMR_4451, EC 2.7.1.73
   ADP + GMP + H+ → ATP + guanosine  (mitochondria)

53. HMR_4168, EC 3.6.1.19, 3.6.1.8
   GTP + H2O → GMP + H+ + PPi  (cytosol)
   Genes: ITPA
   Evidence: PMID 11278832, 4310599

54. HMR_4171, EC 2.7.1.40
   GDP + H+ + PEP → GTP + pyruvate  (cytosol)
   Genes: PKM or PKLR
   Evidence: PMID 1009117, 7154942

55. HMR_4290, EC 3.6.1.5
   H2O + ITP → H+ + IDP + Pi  (extracellular)
   Genes: ENTPD1 or ENTPD3 or ENTPD8
   Evidence: PMID 15652174, 16752921, 17095758

56. HMR_4486, EC 2.7.1.1
   glucose + ITP → glucose-6-phosphate + H+ + IDP  (cytosol)
   Genes: HKDC1 or HK1 or HK2 or HK3
   Evidence: PMID 16906315, 7061426, 7150652, 8717435

57. HMR_4291, EC 2.7.4.6
   ADP + ITP ⇌ ATP + IDP  (cytosol)
   Genes: NME1-NME2 or NME3 or NME4 or NME5 or NME7 or NME6 or NME1 or NME2
   Evidence: PMID 11768308

58. HMR_4488, EC 2.7.1.1
   fructose + ITP → fructose-6-phosphate + H+ + IDP  (cytosol)
   Genes: HKDC1 or HK1 or HK2 or HK3
   Evidence: PMID 16906315, 7061426, 7150652, 8717435

59. HMR_4492, EC 2.7.1.1
   ITP + mannose → H+ + IDP + mannose-6-phosphate  (cytosol)
   Genes: HKDC1 or HK1 or HK2 or HK3
   Evidence: PMID 16906315, 7061426, 7150652, 8717435

60. HMR_4495, EC 2.7.1.1
   glucosamine + ITP → glucosamine-6-phosphate + H+ + IDP  (cytosol)
   Genes: HKDC1 or HK1 or HK2 or HK3
   Evidence: PMID 16906315, 7061426, 7150652, 8717435

61. HMR_4611, EC 1.17.4.1
   ATP + thioredoxin → dATP + H2O + oxidized thioredoxin  (cytosol)
   Genes: RRM2B or TXN or RRM1 or RRM2
   Evidence: PMID 6121703, 8074691

62. HMR_4487, EC 2.7.1.1
   dATP + glucose → dADP + glucose-6-phosphate + H+  (cytosol)
   Genes: HKDC1 or HK1 or HK2 or HK3
   Evidence: PMID 16906315, 7061426, 7150652, 8717435

63. HMR_4421, EC 2.7.1.40
   dADP + H+ + PEP → dATP + pyruvate  (cytosol)
   Genes: PKM or PKLR
   Evidence: PMID 1009117, 7154942

64. HMR_4489, EC 2.7.1.1
   dATP + fructose → dADP + fructose-6-phosphate + H+  (cytosol)
   Genes: HKDC1 or HK1 or HK2 or HK3
   Evidence: PMID 16906315, 7061426, 7150652, 8717435

65. HMR_4480, EC 2.7.4.11, 2.7.4.3
   ADP + dADP ⇌ ATP + dAMP  (cytosol)
   Genes: AK2 or ACADVL or AK6 or ACOX3 or AK1 or ACADM or AK7 or AK3 or ACAD8 or AK5 or AK9 or AK4 or AK8 or ACAD9
   Evidence: PMID 11768308

66. HMR_4632, EC 3.1.3.5
   dAMP + H2O → deoxyadenosine + Pi  (cytosol)
   Genes: ACP3 or NT5C2 or NT5C1A or NT5C3A or NT5C or NT5E or NT5C3B or RBAK or NT5C1B or NT5M
   Evidence: PMID 11690631, 17405878, 6284244, 7999131

67. HMR_4044, EC 2.7.4.6
   ADP + dATP ⇌ ATP + dADP  (cytosol)
   Genes: NME1-NME2 or NME3 or NME4 or NME5 or NME7 or NME6 or NME1 or NME2
   Evidence: PMID 11768308

68. HMR_4493, EC 2.7.1.1
   dATP + mannose → dADP + H+ + mannose-6-phosphate  (cytosol)
   Genes: HKDC1 or HK1 or HK2 or HK3
   Evidence: PMID 16906315, 7061426, 7150652, 8717435

69. HMR_4496, EC 2.7.1.1
   dATP + glucosamine → dADP + glucosamine-6-phosphate + H+  (cytosol)
   Genes: HKDC1 or HK1 or HK2 or HK3
   Evidence: PMID 16906315, 7061426, 7150652, 8717435

70. HMR_4612, EC 1.17.4.1
   ADP + thioredoxin → dADP + H2O + oxidized thioredoxin  (cytosol)
   Genes: RRM2B or TXN or RRM1 or RRM2
   Evidence: PMID 6121703, 8074691

71. HMR_4614, EC 1.17.4.1
   GTP + thioredoxin → dGTP + H2O + oxidized thioredoxin  (cytosol)
   Genes: RRM2B or TXN or RRM1 or RRM2
   Evidence: PMID 6121703, 8074691

72. HMR_4570, EC 2.7.4.6
   ADP + dGTP ⇌ ATP + dGDP  (cytosol)
   Genes: NME1-NME2 or NME3 or NME4 or NME5 or NME7 or NME6 or NME1 or NME2
   Evidence: PMID 11768308, 2546816, 2832402

73. HMR_4573, EC 2.7.1.40
   dGDP + H+ + PEP → dGTP + pyruvate  (cytosol)
   Genes: PKM or PKLR
   Evidence: PMID 1009117, 7154942

74. HMR_4615, EC 1.17.4.1
   GDP + thioredoxin → dGDP + H2O + oxidized thioredoxin  (cytosol)
   Genes: RRM2B or TXN or RRM1 or RRM2
   Evidence: PMID 6121703, 8074691

75. HMR_4617, EC 1.17.4.1
   CTP + thioredoxin → dCTP + H2O + oxidized thioredoxin  (cytosol)
   Genes: RRM2B or TXN or RRM1 or RRM2
   Evidence: PMID 6121703, 8074691

76. HMR_4618, EC 1.17.4.1
   thioredoxin + UTP → dUTP + H2O + oxidized thioredoxin  (cytosol)
   Genes: RRM2B or TXN or RRM1 or RRM2
   Evidence: PMID 6121703, 8074691

77. HMR_4619, EC 1.17.4.1
   CDP + thioredoxin → dCDP + H2O + oxidized thioredoxin  (cytosol)
   Genes: RRM2B or TXN or RRM1 or RRM2
   Evidence: PMID 6121703, 8074691

78. HMR_4621, EC 1.17.4.1
   thioredoxin + UDP → dUDP + H2O + oxidized thioredoxin  (cytosol)
   Genes: RRM2B or TXN or RRM1 or RRM2
   Evidence: PMID 6121703, 8074691

79. HMR_4804, EC 4.1.1.21
   5-phosphoribosyl-4-carboxy-5-aminoimidazole + H+ ⇌ AIR + CO2  (cytosol)
   Genes: PAICS
   Evidence: PMID 4772278

80. HMR_4808, EC 6.3.5.3
   ATP + glutamine + H2O + N-formyl-GAR → 5-phosphoribosylformylglycinamidine + ADP + glutamate + H+ + Pi  (cytosol)
   Genes: PFAS
   Evidence: PMID 6722784

81. HMR_4802, EC 6.3.3.1
   5-phosphoribosylformylglycinamidine + ATP → ADP + AIR + 2 H+ + Pi  (cytosol)
   Genes: GART
   Evidence: PMID 4084560

82. HMR_4810, EC 6.3.2.6
   5-phosphoribosyl-4-carboxy-5-aminoimidazole + aspartate + ATP → ADP + H+ + Pi + SAICAR  (cytosol)
   Genes: PAICS
   Evidence: PMID 17224163

83. HMR_4812, EC 4.3.2.2
   AICAR + fumarate ⇌ SAICAR  (cytosol)
   Genes: TNRC6B or ADSL
   Evidence: PMID 1872474

84. HMR_4814, EC 2.1.2.3
   10-formyl-THF + AICAR ⇌ FAICAR + THF  (cytosol)
   Genes: ATIC
   Evidence: PMID 11381136

85. HMR_5301, EC 2.7.1.48
   GTP + uridine → GDP + H+ + UMP  (cytosol)
   Genes: UCK1 or UCK2 or UCKL1

86. HMR_6603, EC 1.11.1.7
   H2O2 + urate ⇌ alloxan + 2 H+ + urea  (extracellular)
   Genes: PRDX6 or EPX or PXDN or PXDNL or LPO
   Evidence: PMID 10600166

87. HMR_7144, EC 3.6.1.13, 3.6.1.53
   ADP-ribose + H2O → AMP + 2 H+ + ribose-5-phosphate  (cytosol)
   Genes: TRPM2 or NUDT5 or ADPRM or NUDT9

88. HMR_8755, EC 1.17.3.2
   H2O + hypoxanthine + O2 → H2O2 + xanthine  (peroxisome)
   Genes: XDH

89. HMR_4648, EC 1.17.1.4
   H2O + NAD+ + xanthine → H+ + NADH + urate  (peroxisome)
   Genes: XDH
   Evidence: PMID 11246119, 12632927

90. HMR_4650, EC 1.17.3.2
   H2O + O2 + xanthine → H2O2 + urate  (peroxisome)
   Genes: XDH
   Evidence: PMID 16087479, 1643670, 16756494, 18600557, 8343533

91. HMR_4016, EC 2.7.4.6
   ADP + GTP ⇌ ATP + GDP  (cytosol)
   Genes: NME1-NME2 or NME3 or NME4 or NME5 or NME7 or NME6 or NME1 or NME2
   Evidence: PMID 11768308

92. HMR_4018, EC 2.7.4.6
   ADP + GTP ⇌ ATP + GDP  (mitochondria)
   Genes: NME1-NME2 or NME3 or NME4 or NME5 or NME7 or NME6 or NME1 or NME2
   Evidence: PMID 11768308

93. HMR_4420, EC 2.7.4.6
   ADP + dATP → ATP + dADP  (mitochondria)
   Genes: NME1-NME2 or NME3 or NME4 or NME5 or NME7 or NME6 or NME1 or NME2
   Evidence: PMID 11768308

94. HMR_4572, EC 2.7.4.6
   ADP + dGTP → ATP + dGDP  (mitochondria)
   Genes: NME1-NME2 or NME3 or NME4 or NME5 or NME7 or NME6 or NME1 or NME2
   Evidence: PMID 11768308, 2546816, 2832402

Genes: ENTPD2, ENTPD1, ENTPD3, CANT1, ENTPD5, ENTPD8, ENTPD4, ENTPD6, GUCY1B1, GUCY2C, ADCY2, ADCY7, ADCY4, GUCY2D, ADCY3, ADCY10, GUCY1A2, ADCY8, NPR2, ADCY9, GUCY1A1, ADCY1, NPR1, ADCY5, ADCY6, AK2, AK6, AK1, AK7, AK3, AK5, AK9, AK4, AK8, TAF9, ACP3, NT5C2, NT5C1A, NT5C3A, NT5C, NT5E, NT5C3B, RBAK, NT5C1B, NT5M, ADK, DCK, PDE4A, PDE8A, PDE6C, PDE4C, ENSG00000112541, PDE8B, PDE4D, PDE1A, PDE1B, PDE11A, PDE6A, PDE6B, IL18BP, PDE5A, PDE6H, PDE3B, PDE1C, PDE6D, PDE9A, PDE7B, PDE3A, PDE4B, PDE6G, PDE2A, PDE7A, GUK1, ATIC, IMPDH1, IMPDH2, ADSS2, ADSS1, GMPS, AMPD2, AMPD1, AMPD3, APRT, ITPA, PKM, PKLR, PPAT, TNRC6B, ADSL, HPRT1, GMPR2, GMPR, ACADVL, ACOX3, ACADM, ACAD8, ACAD9, ADA2, ADA, HKDC1, HK1, HK2, HK3, GDA, XDH, PNP, DGUOK, TYMP, RRM2B, TXN, RRM1, RRM2, GART, PAICS, PFAS, UCK1, UCK2, UCKL1, PRDX6, EPX, PXDN, PXDNL, LPO, TRPM2, NUDT5, ADPRM, NUDT9, NME1-NME2, NME3, NME4, NME5, NME7, NME6, NME1, NME2

Subsystem: Purine metabolism